Gut microbiome atlas model msp_0154: Phenylalanine, tyrosine and tryptophan biosynthesis
Organism: Fusicatenibacter saccharivorans (metagenomic species pangenome msp_0154)
17 reactions.
The model file names no subsystems; reactions are grouped by the subsystem or pathway that their identifiers have in BiGG, VMH, KEGG or MetaCyc, so a group may be only a fragment of its pathway.

- L-Serine + indol => H2O + L-Tryptophan in the cytosol. L-Serine hydro-lyase (adding indoleglycerol-phosphate) (EC 4.2.1.20), no gene assigned.
- H+ + Pretyrosine => H2O + CO2 + L-Phenylalanine in the cytosol. L-Arogenate hydro-lyase (decarboxylating) (EC 4.2.1.51, 4.2.1.91), no gene assigned.
- H2O + Phosphoenolpyruvate + D-Erythrose4-phosphate => Phosphate + H+ + DAHP in the cytosol. Phosphoenolpyruvate:D-erythrose-4-phosphate (EC 2.5.1.54, 4.1.2.15), no gene assigned.
- DAHP => Phosphate + H+ + 5-Dehydroquinate in the cytosol. 2-Dehydro-3-deoxy-D-arabino-heptonate 7-phosphate phosphate-lyase (EC 4.2.3.4, 4.6.1.3), no gene assigned.
- 5-Dehydroquinate => H2O + 3-Dehydroshikimate in the cytosol. 3-Dehydroquinate hydro-lyase (EC 4.2.1.10), no gene assigned.
- Glyceraldehyde3-phosphate + indol => Indoleglycerol phosphate in the cytosol. (1S,2R)-1-C-(indol-3-yl)glycerol 3-phosphate (EC 4.1.2.8, 4.2.1.20), no gene assigned.
- ATP + Shikimate => ADP + 3-phosphoshikimate in the cytosol. ATP:shikimate 3-phosphotransferase (EC 2.7.1.71), no gene assigned.
- Phosphoenolpyruvate + 3-phosphoshikimate <=> Phosphate + H+ + 5-O--1-Carboxyvinyl-3-phosphoshikimate in the cytosol. Phosphoenolpyruvate:3-phosphoshikimate (EC 2.5.1.19), no gene assigned.
- 5-O--1-Carboxyvinyl-3-phosphoshikimate => Phosphate + H+ + Chorismate in the cytosol. 5-O-(1-Carboxyvinyl)-3-phosphoshikimate phosphate-lyase (EC 4.2.3.5), no gene assigned.
- NH3 + Chorismate => H2O + Pyruvate + H+ + Anthranilate in the cytosol. Chorismate pyruvate-lyase (amino-accepting) (EC 4.1.3.27), no gene assigned.
- Anthranilate + PRPP => PPi + N-5-phosphoribosyl-anthranilate in the cytosol. N-(5-Phospho-D-ribosyl)anthranilate:pyrophosphate (EC 2.4.2.18), no gene assigned.
- N-5-phosphoribosyl-anthranilate <=> 1-(2-carboxyphenylamino)-1-deoxyribulose 5-phosphate in the cytosol. N-(5-Phospho-beta-D-ribosyl)anthranilate ketol-isomerase (EC 5.3.1.24), no gene assigned.
- H+ + 1-(2-carboxyphenylamino)-1-deoxyribulose 5-phosphate => H2O + CO2 + Indoleglycerol phosphate in the cytosol. 1-(2-Carboxyphenylamino)-1-deoxy-D-ribulose-5-phosphate (EC 4.1.1.48), no gene assigned.
- L-Glutamine + Chorismate => Pyruvate + L-Glutamate + H+ + Anthranilate in the cytosol. Chorismate pyruvate-lyase (amino-accepting) (EC 4.1.3.27), no gene assigned.
- Chorismate => Prephenate in the cytosol. Chorismate pyruvatemutase (EC 5.4.99.5), no gene assigned.
- H+ + Prephenate => H2O + CO2 + Phenylpyruvate in the cytosol. Prephenate hydro-lyase (decarboxylating) (EC 4.2.1.51, 4.2.1.91), no gene assigned.
- NAD + Prephenate => NADH + CO2 + p-hydroxyphenylpyruvate in the cytosol. Prephenate:NAD+ oxidoreductase(decarboxylating) (EC 1.3.1.12, 1.3.1.43, 1.3.1.52), no gene assigned.